A KEGG organism pathway
Organism: Desulfocurvibacter africanus subsp. africanus (Prokaryotes > Bacteria > Thermodesulfobacteriota > Desulfocurvibacter)
Derived from the reference map by orthology, which does not show that the pathway is active here.
Only part of this genome's gene assignments is listed here.

## Reaction sequence 1 (genes listed for only part of it)
1. D-Fructose 6-phosphate + D-Glyceraldehyde 3-phosphate <=> D-Erythrose 4-phosphate + D-Xylulose 5-phosphate (R01067, EC 2.2.1.1). Catalysed by transketolase: Desaf_2455.
2. D-Erythrose 4-phosphate + D-Fructose 6-phosphate <=> Sedoheptulose 7-phosphate + D-Glyceraldehyde 3-phosphate. Reaction R08575.
3. Sedoheptulose 7-phosphate + D-Glyceraldehyde 3-phosphate <=> D-Ribose 5-phosphate + D-Xylulose 5-phosphate (R01641, EC 2.2.1.1). Catalysed by transketolase: Desaf_2455.
4. D-Xylulose 5-phosphate <=> D-Ribulose 5-phosphate. Reaction R01529.
5. D-Ribulose 5-phosphate <=> D-Ribose 5-phosphate. D-Ribose 5-phosphate <=> D-Ribulose 5-phosphate (R01056, EC 5.3.1.6). Catalysed by ribose 5-phosphate isomerase A: Desaf_0306; ribose 5-phosphate isomerase B: Desaf_2092.

## Reaction sequence 2 (genes listed for only part of it)
1. Oxaloacetate + Acetyl-CoA <=> Citrate. Citrate + CoA <=> Acetyl-CoA + H2O + Oxaloacetate (R00351, EC 2.3.3.3). Catalysed by citrate (Re)-synthase: Desaf_0832.
2. Citrate => Isocitrate. Citrate <=> cis-Aconitate + H2O (R01325, EC 4.2.1.3). Catalysed by aconitate hydratase: Desaf_0345. Then: Isocitrate <=> cis-Aconitate + H2O (R01900, EC 4.2.1.3). Catalysed by aconitate hydratase: Desaf_0345. Alternatively: Citrate <=> Isocitrate (R01324, EC 4.2.1.3). Catalysed by aconitate hydratase: Desaf_0345.
3. Isocitrate => 2-Oxoglutarate. Reaction R01899 then R00268 or R00267 or R00709.

## Reaction sequence 3 (genes listed for only part of it)
1. beta-D-Glucose 6-phosphate => D-Glucono-1,5-lactone 6-phosphate. Reaction R02736 or R10907.
2. D-Glucono-1,5-lactone 6-phosphate => 6-Phospho-D-gluconate. Reaction R02035.
3. 6-Phospho-D-gluconate => D-Ribulose 5-phosphate. 6-Phospho-D-gluconate + NADP+ <=> D-Ribulose 5-phosphate + CO2 + NADPH + H+ (R01528, EC 1.1.1.44). Catalysed by 6-phosphogluconate dehydrogenase: Desaf_0287, Desaf_2530. Alternatively: 6-Phospho-D-gluconate + NAD+ <=> D-Ribulose 5-phosphate + CO2 + NADH + H+ (R10221, EC 1.1.1.343). Catalysed by 6-phosphogluconate dehydrogenase: Desaf_0287, Desaf_2530.
4. D-Ribulose 5-phosphate <=> D-Xylulose 5-phosphate. Reaction R01529.
5. From the product of step 3: D-Ribulose 5-phosphate <=> D-Ribose 5-phosphate. Reaction R01056 (Desaf_0306, Desaf_2092), as in step 5 of reaction sequence 1.
6. D-Ribose 5-phosphate + D-Xylulose 5-phosphate <=> Sedoheptulose 7-phosphate + D-Glyceraldehyde 3-phosphate. Reaction R01641 (Desaf_2455), as in step 3 of reaction sequence 1.
7. Sedoheptulose 7-phosphate + D-Glyceraldehyde 3-phosphate <=> D-Erythrose 4-phosphate + D-Fructose 6-phosphate. Reaction R08575.
8. D-Erythrose 4-phosphate + D-Xylulose 5-phosphate <=> D-Fructose 6-phosphate + D-Glyceraldehyde 3-phosphate. Reaction R01067 (Desaf_2455), as in step 1 of reaction sequence 1.
9. D-Fructose 6-phosphate <=> alpha-D-Glucose 6-phosphate. Reaction R13199.
10. alpha-D-Glucose 6-phosphate => beta-D-Glucose 6-phosphate. Reaction R02739.

## Further reactions
* Acetyl-CoA <=> Pyruvate. 2 Reduced ferredoxin + Acetyl-CoA + CO2 + 2 H+ <=> 2 Oxidized ferredoxin + Pyruvate + CoA (R01196, EC 1.2.7.1, 1.2.7.11). Catalysed by 2-oxoglutarate/2-oxoacid ferredoxin oxidoreductase subunit alpha: Desaf_1086, Desaf_3716; 2-oxoglutarate/2-oxoacid ferredoxin oxidoreductase subunit beta: Desaf_1087, Desaf_3715; pyruvate-ferredoxin/flavodoxin oxidoreductase: Desaf_2186.
* Pyruvate => Phosphoenolpyruvate. ATP + Pyruvate + H2O <=> AMP + Phosphoenolpyruvate + Orthophosphate (R00199, EC 2.7.9.2). Catalysed by pyruvate, water dikinase: Desaf_0721, Desaf_3337.
* 3-Phospho-D-glycerate <=> 3-Phospho-D-glyceroyl phosphate. ATP + 3-Phospho-D-glycerate <=> ADP + 3-Phospho-D-glyceroyl phosphate (R01512, EC 2.7.2.3). Catalysed by phosphoglycerate kinase: Desaf_3085.
* 3-Phospho-D-glyceroyl phosphate <=> D-Glyceraldehyde 3-phosphate. D-Glyceraldehyde 3-phosphate + Orthophosphate + NAD+ <=> 3-Phospho-D-glyceroyl phosphate + NADH + H+ (R01061, EC 1.2.1.12). Catalysed by glyceraldehyde 3-phosphate dehydrogenase (phosphorylating): Desaf_0187, Desaf_2392.
* D-Glyceraldehyde 3-phosphate + Glycerone phosphate <=> D-Fructose 1,6-bisphosphate. D-Fructose 1,6-bisphosphate <=> Glycerone phosphate + D-Glyceraldehyde 3-phosphate (R01068, EC 4.1.2.13). Catalysed by fructose-bisphosphate aldolase / 2-amino-3,7-dideoxy-D-threo-hept-6-ulosonate synthase: Desaf_1881.
* Acetyl-CoA <=> Pyruvate. Pyruvate + CoA + Oxidized flavodoxin <=> Acetyl-CoA + CO2 + Reduced flavodoxin (R10866, EC 1.2.8.1). Catalysed by pyruvate-ferredoxin/flavodoxin oxidoreductase: Desaf_2186.
* Succinyl-CoA <=> 2-Oxoglutarate. 2 Reduced ferredoxin + Succinyl-CoA + CO2 + 2 H+ <=> 2 Oxidized ferredoxin + 2-Oxoglutarate + CoA (R01197, EC 1.2.7.11, 1.2.7.3). Catalysed by 2-oxoglutarate/2-oxoacid ferredoxin oxidoreductase subunit alpha: Desaf_1086, Desaf_3716; 2-oxoglutarate/2-oxoacid ferredoxin oxidoreductase subunit beta: Desaf_1087, Desaf_3715.
* alpha-D-Glucose => alpha-D-Glucose 6-phosphate. ATP + alpha-D-Glucose <=> ADP + alpha-D-Glucose 6-phosphate (R01786, EC 2.7.1.2). Catalysed by glucokinase: Desaf_1509.
* Phosphoenolpyruvate => Pyruvate. ATP + Pyruvate <=> ADP + Phosphoenolpyruvate (R00200, EC 2.7.1.40). Catalysed by pyruvate kinase: Desaf_3687.
* Coenzyme M 7-mercaptoheptanoylthreonine-phosphate heterodisulfide => Coenzyme B + Coenzyme M. Coenzyme B + Coenzyme M + 2 Oxidized ferredoxin <=> Coenzyme M 7-mercaptoheptanoylthreonine-phosphate heterodisulfide + 2 Reduced ferredoxin + 2 H+ (R11931, EC 1.8.7.3). Catalysed by heterodisulfide reductase subunit B2: Desaf_1861, Desaf_2882.
* Coenzyme M 7-mercaptoheptanoylthreonine-phosphate heterodisulfide => Coenzyme B + Coenzyme M. Coenzyme B + Coenzyme M + 2 Coenzyme F420 + 2 Reduced ferredoxin + 2 H+ <=> Coenzyme M 7-mercaptoheptanoylthreonine-phosphate heterodisulfide + 2 Reduced coenzyme F420 + 2 Oxidized ferredoxin (R11928, EC 1.8.98.4). Catalysed by heterodisulfide reductase subunit B2: Desaf_1861, Desaf_2882.
* Coenzyme M 7-mercaptoheptanoylthreonine-phosphate heterodisulfide => Coenzyme B + Coenzyme M. Coenzyme B + Coenzyme M + 2 Reduced ferredoxin + 2 H+ <=> Coenzyme M 7-mercaptoheptanoylthreonine-phosphate heterodisulfide + 2 Oxidized ferredoxin + 2 Hydrogen (R11943, EC 1.8.98.5). Catalysed by heterodisulfide reductase subunit B2: Desaf_1861, Desaf_2882; F420-non-reducing hydrogenase large subunit: Desaf_1384; F420-non-reducing hydrogenase small subunit: Desaf_1385.
* Coenzyme M 7-mercaptoheptanoylthreonine-phosphate heterodisulfide => Coenzyme B + Coenzyme M. Coenzyme B + Coenzyme M + 2 Reduced ferredoxin + 2 CO2 + 2 H+ <=> Coenzyme M 7-mercaptoheptanoylthreonine-phosphate heterodisulfide + 2 Oxidized ferredoxin + 2 Formate (R11944, EC 1.8.98.6). Catalysed by formate dehydrogenase (coenzyme F420) beta subunit: Desaf_1864; heterodisulfide reductase subunit B2: Desaf_1861, Desaf_2882.
* Acetyl phosphate <=> Acetyl-CoA. Acetyl-CoA + Orthophosphate <=> CoA + Acetyl phosphate (R00230, EC 2.3.1.8). Catalysed by phosphate acetyltransferase: Desaf_2181.
* Acetate => Acetyl-CoA. ATP + Acetate + CoA <=> AMP + Diphosphate + Acetyl-CoA (R00235, EC 6.2.1.1). Catalysed by acetyl-CoA synthetase: Desaf_0322.
* CO2 <=> CO. CO + H2O + 2 Oxidized ferredoxin <=> CO2 + 2 Reduced ferredoxin + 2 H+ (R07157, EC 1.2.7.4). Catalysed by anaerobic carbon-monoxide dehydrogenase iron sulfur subunit: Desaf_3077.
* O-Acetyl-L-serine + Hydrogen sulfide => L-Cysteine. O-Acetyl-L-serine + Hydrogen sulfide <=> L-Cysteine + Acetate (R00897, EC 2.5.1.47). Catalysed by cysteine synthase: Desaf_1274.
* D-Ribose 5-phosphate <=> 5-Phospho-alpha-D-ribose 1-diphosphate. ATP + D-Ribose 5-phosphate <=> AMP + 5-Phospho-alpha-D-ribose 1-diphosphate (R01049, EC 2.7.6.1). Catalysed by ribose-phosphate pyrophosphokinase: Desaf_2308.
* (S)-Malate <=> Acetyl-CoA + Glyoxylate. (S)-Malate + CoA <=> Acetyl-CoA + H2O + Glyoxylate (R00472, EC 2.3.3.9). Catalysed by malate synthase: Desaf_1719.
* Formate => CO2. Formate + NAD+ <=> H+ + CO2 + NADH (R00519, EC 1.17.1.9). Catalysed by formate dehydrogenase major subunit: Desaf_0420, Desaf_1800; formate dehydrogenase iron-sulfur subunit: Desaf_0419.
* Formate => CO2. Formate + Coenzyme F420 <=> CO2 + Reduced coenzyme F420 (R10797, EC 1.17.98.3). Catalysed by formate dehydrogenase (coenzyme F420) beta subunit: Desaf_1864.
* Links beta-D-Glucose and D-Glucono-1,5-lactone. beta-D-Glucose + NAD+ <=> D-Glucono-1,5-lactone + NADH + H+ (R01520, EC 1.1.1.47). Catalysed by glucose 1-dehydrogenase: Desaf_0077.
* Links beta-D-Glucose and D-Glucono-1,5-lactone. beta-D-Glucose + NADP+ <=> D-Glucono-1,5-lactone + NADPH + H+ (R01521, EC 1.1.1.47). Catalysed by glucose 1-dehydrogenase: Desaf_0077.

The pathway described above: Carbon metabolism - Desulfocurvibacter africanus subsp. africanus
KEGG pathway daf01200
Class: Pathway map

## Modules complete in this genome
* Cysteine biosynthesis, serine => cysteine (M00021)
* Citrate cycle, first carbon oxidation, oxaloacetate => 2-oxoglutarate (M00010)
* Glycolysis, core module involving three-carbon compounds (M00002)
* PRPP biosynthesis, ribose-5P => PRPP (M00005)
* Glycolysis (Embden-Meyerhof pathway), glucose => pyruvate (M00001)
* Pentose phosphate pathway, non-oxidative phase, fructose-6P => ribose-5P (M00007)
* Phosphate acetyltransferase-acetate kinase pathway, acetyl-CoA => acetate (M00579)
* Pyruvate oxidation, pyruvate => acetyl-CoA (M00307)
